Cardiolipin Biosynthesis CL(16:0/16:1(9Z)/22:6(4Z,7Z,10Z,13Z,16Z,19Z)/14:0) (SMP0301793)

Organism: Mus musculus
Category: Metabolite Pathway / Metabolic

Summary:
Cardiolipin (CL) is an important component of the inner mitochondrial membrane where it constitutes about 20% of the total lipid composition. It is essential for the optimal function of numerous enzymes that are involved in mitochondrial energy metabolism (Wikipedia). Cardiolipin biosynthesis occurs mainly in the mitochondria, but there also exists an alternative synthesis route for CDP-diacylglycerol that takes place in the endoplasmic reticulum. This second route may supplement this pathway. All membrane-localized enzymes are coloured dark green in the image. First, dihydroxyacetone phosphate (or glycerone phosphate) from glycolysis is used by the cytosolic enzyme glycerol-3-phosphate dehydrogenase [NAD(+)] to synthesize sn-glycerol 3-phosphate. Second, the mitochondrial outer membrane enzyme glycerol-3-phosphate acyltransferase esterifies an acyl-group to the sn-1 position of sn-glycerol 3-phosphate to form 1-acyl-sn-glycerol 3-phosphate (lysophosphatidic acid or LPA). Third, the enzyme 1-acyl-sn-glycerol-3-phosphate acyltransferase converts LPA into phosphatidic acid (PA or 1,2-diacyl-sn-glycerol 3-phosphate) by esterifying an acyl-group to the sn-2 position of the glycerol backbone. PA is then transferred to the inner mitochondrial membrane to continue cardiolipin synthesis. Fourth, magnesium-dependent phosphatidate cytidylyltransferase catalyzes the conversion of PA into CDP-diacylglycerol. Fifth, CDP-diacylglycerol--glycerol-3-phosphate 3-phosphatidyltransferase synthesizes phosphatidylglycerophosphate (PGP). Sixth, phosphatidylglycerophosphatase and protein-tyrosine phosphatase dephosphorylates PGP to form phosphatidylglycerol (PG). Last, cardiolipin synthase catalyzes the synthesis of cardiolipin by transferring a phosphatidyl group from a second CDP-diacylglycerol to PG. It requires a divalent metal cation cofactor.

References:
PMID 3027100, PMID 3755721, PMID 3015943, PMID 1721057, PMID 16682971, PMID 16141072